AGORA2 Streptococcus agalactiae MRI Z1 204: Arginine and proline metabolism
Organism: Streptococcus agalactiae MRI Z1 204
19 reactions and 25 genes.

- 1-Pyrroline-4-hydroxy-2-carboxylate + H2O + H+ ⇌ 2,5-Dioxopentanoate + Ammonium in the cytosol. 1-Pyrroline-4-hydroxy-2-carboxylate aminohydrolase (decyclizing) (EC 3.5.4.22), encoded by SAG0117_RS0105100. MetaNetX MNXR93752.
- 5-Deoxyadenosine + H2O → 5-deoxyribose + Adenine in the cytosol. 5-deoxyadenosine nuclosidase, no gene assigned.
- S-Adenosyl-L-methionine + H+ → S-Adenosylmethioninamine + CO2 in the cytosol. Adenosylmethionine Decarboxylase (EC 4.1.1.50), no gene assigned. Rhea 15984; KEGG R00178; MetaNetX MNXR95455.
- 4-Aminobutanoate + L-arginine ⇌ 4-Guanidinobutanoate + Ornithine in the cytosol. L-Arginine:glycine amidinotransferase, encoded by fsa [WP_000873297.1] or SAG0117_RS0102485 or SAG0117_RS0101095.
- 2-Oxoglutarate + Ornithine → L-Glutamate 5-semialdehyde + L-glutamate in the cytosol. ornithine transaminase (EC 2.6.1.13), no gene assigned. MetaNetX MNXR32050.
- L-Glutamate 5-phosphate + H+ + NADPH ⇌ L-Glutamate 5-semialdehyde + NADP+ + phosphate in the cytosol. Glutamate-5-semialdehyde dehydrogenase, reversible (EC 1.2.1.41), encoded by 1154841.3.538.peg. MetaNetX MNXR2454.
- ATP + L-glutamate → ADP + L-Glutamate 5-phosphate in the cytosol. glutamate 5-kinase (EC 2.7.2.11), encoded by 1154841.3.539.peg. MetaNetX MNXR32778.
- L-arginine + H2O → L-citrulline + Ammonium in the cytosol. Arginine deiminase (EC 3.5.3.6), encoded by (WP_000194841.1 or SAG0117_RS0107110) or (WP_000194841.1 or SAG0117_RS0107110). MetaNetX MNXR81722.
- ATP + CO2 + Ammonium ⇌ ADP + Carbamoyl phosphate + 2 H+ in the cytosol. Carbamate kinase (EC 2.7.2.2), encoded by arcC [WP_001074357.1] or SAG0117_RS0107090 or WP_000237848.1 or SAG0117_RS0107300. MetaNetX MNXR81878.
- N(2)-acetyl-L-ornithine + Carbamoyl phosphate → N-Acetyl-L-citrulline + phosphate in the cytosol. N-acetylornithine carbamoyltransferase (EC 2.1.3.9), encoded by SAG0117_RS0102740 or WP_000141871.1 or WP_001203828.1. MetaNetX MNXR8742.
- creatinine + H2O + H+ ⇌ N-Methylhydantoin + Ammonium in the cytosol. Creatinine iminohydrolase, encoded by SAG0117_RS0105090.
- 2-Oxoglutarate + erythro-4-hydroxy-L-glutamate(1-) → 4-hydroxy-2-oxoglutarate(2-) + L-glutamate in the cytosol. L-Erythro-4-Hydroxyglutamate:2-Oxoglutarate Aminotransferase (EC 2.6.1.1), encoded by QOR44_RS02875 [WP_000221826.1] or SAG0117_RS0106035. MetaNetX MNXR33771.
- 4-hydroxy-2-oxoglutarate(2-) ⇌ glyoxylate + Pyruvate in the cytosol. 2-dehydro-3-deoxy-phosphogluconate aldolase (EC 4.1.2.14), encoded by ((SAG0117_RS0105325 or SAG0117_RS0102325) and (SAG0117_RS0105325 or SAG0117_RS0102325)) or (SAG0117_RS0102325 or SAG0117_RS0105325). MetaNetX MNXR1487.
- gamma-glutamyl-gamma-butyraldehyde + H2O + NADP+ ⇌ gamma-glutamyl-gamma aminobutyric acid + 2 H+ + NADPH in the cytosol. gamma-glutamyl-gamma aminobutyric acid dehydrogenase (EC 1.2.1.-), encoded by WP_000542452.1 or SAG0117_RS0103610. MetaNetX MNXR2598.
- gamma-glutamyl-gamma-butyraldehyde + H2O + NAD+ ⇌ gamma-glutamyl-gamma aminobutyric acid + 2 H+ + NADH in the cytosol. Gamma-glutamyl-gamma aminobutyric acid dehydrogenase, NAD (EC 1.2.1.-), encoded by SAG0117_RS0103610 or WP_000542452.1. MetaNetX MNXR85589.
- 5-Methylthioadenosine + H2O → 5-Methylthio-D-ribose + Adenine in the cytosol. methylthioadenosine nucleosidase (EC 3.2.2.16), encoded by SAG0117_RS0109215 and SAG0117_RS0109215. MetaNetX MNXR3638.
- NADP+ + L-proline ⇌ 1-Pyrroline-5-carboxylate + 2 H+ + NADPH in the cytosol. L-ProlineNADP+ 5-oxidoreductase (EC 1.5.1.2), encoded by SAG0117_RS0108225 or proC [WP_001867096.1]. MetaNetX MNXR7299.
- NAD+ + L-proline → 1-Pyrroline-5-carboxylate + 2 H+ + NADH in the cytosol. L-ProlineNAD+ 5-Oxidoreductase (EC 1.5.1.2, 1.5.99.8), encoded by SAG0117_RS0108225 or proC [WP_001867096.1]. Rhea 14108; KEGG R01248; MetaNetX MNXR102303.
- 2 H2O + 2 H+ + N2-Succinyl-L-arginine → CO2 + 2 Ammonium + N2-Succinyl-L-ornithine in the cytosol. Succinylarginine dihydrolase (EC 2.6.1.69), encoded by WP_000194841.1 or SAG0117_RS0107110. MetaNetX MNXR84149.

Genes: SAG0117_RS0105100, SAG0117_RS0102740, WP_000141871.1, WP_001203828.1, fsa, SAG0117_RS0102485, SAG0117_RS0101095, WP_000194841.1, SAG0117_RS0107110, arcC, SAG0117_RS0107090, WP_000237848.1, SAG0117_RS0107300, SAG0117_RS0105090, SAG0117_RS0105325, SAG0117_RS0102325, QOR44_RS02875, SAG0117_RS0106035, 1154841.3.538.peg, WP_000542452.1, SAG0117_RS0103610, 1154841.3.539.peg, SAG0117_RS0109215, SAG0117_RS0108225, proC